AGORA2 Escherichia coli P0301904 3: Transport, periplasmatic (part 1 of 6)
Organism: Escherichia coli P0301904 3
1141 reactions.

reaction | equation | compartment | EC | gene rule | PMID
15DAPtex: 1,5-Diaminopentane diffusion extracellular to periplasm | 1,5-Diaminopentane [extracellular space] <=> 1,5-Diaminopentane [periplasm] | several | - | - | -
CADVtpp: Lysine/Cadaverine antiporter, periplasmatic | 1,5-Diaminopentane [cytosol] + H+ [periplasm] + L-lysine [periplasm] <=> 1,5-Diaminopentane [periplasm] + H+ [cytosol] + L-lysine [cytosol] | several | - | - | -
LYSt2rpp: L-lysine reversible transport via proton symport, periplasmatic | H+ [periplasm] + L-lysine [periplasm] <=> H+ [cytosol] + L-lysine [cytosol] | several | - | - | -
LYSt3pp: L-lysine transport out via proton antiport (cytoplasm to extracellular), periplasmatic | H+ [periplasm] + L-lysine [cytosol] => H+ [cytosol] + L-lysine [periplasm] | several | - | - | -
LYS_Ltex: L-lysine diffusion extracellular to periplasm | L-lysine [extracellular space] <=> L-lysine [periplasm] | several | - | - | -
15DAPtpp: 1,5-Diaminopentane (cadaverine) export, periplasmatic | 1,5-Diaminopentane [cytosol] => 1,5-Diaminopentane [periplasm] | several | - | - | -
1HIBUPGLU_Stex: 1-hydroxy S-ibuprofen-glucuronide diffusion extracellular to periplasm | 1-hydroxy S-ibuprofen-glucuronide [extracellular space] <=> 1-hydroxy S-ibuprofen-glucuronide [periplasm] | several | - | - | -
1HIBUPGLU_St2pp: Glucuronate transport in via proton symport (in),1-hydroxy S-ibuprofen-glucuronide, periplasmatic | 1-hydroxy S-ibuprofen-glucuronide [periplasm] + H+ [periplasm] => 1-hydroxy S-ibuprofen-glucuronide [cytosol] + H+ [cytosol] | several | - | - | -
1HIBUP_Stepp: beta-glucuronidase reaction product export,1-hydroxy S-ibuprofen, periplasmatic | 1-hydroxy S-ibuprofen [cytosol] => 1-hydroxy S-ibuprofen [periplasm] | several | - | - | -
1HIBUP_Stex: 1-hydroxy S-ibuprofen diffusion extracellular to periplasm | 1-hydroxy S-ibuprofen [extracellular space] <=> 1-hydroxy S-ibuprofen [periplasm] | several | - | - | -
1HMDGLUCtex: 1-OH-midazolam-glucuronide diffusion extracellular to periplasm | 1-OH-midazolam-glucuronide [extracellular space] <=> 1-OH-midazolam-glucuronide [periplasm] | several | - | - | -
1HMDGLUCt2pp: Glucuronate transport in via proton symport 1-OH-midazolam-glucuronide, periplasmatic | 1-OH-midazolam-glucuronide [periplasm] + H+ [periplasm] => 1-OH-midazolam-glucuronide [cytosol] + H+ [cytosol] | several | - | - | -
1OHMDZtepp: beta-glucuronidase reaction product export 1-OH-midazolam, periplasmatic | 1-OH-midazolam [cytosol] => 1-OH-midazolam [periplasm] | several | - | - | -
1OHMDZtex: 1-OH-midazolam diffusion extracellular to periplasm | 1-OH-midazolam [extracellular space] <=> 1-OH-midazolam [periplasm] | several | - | - | -
2DDGLCNtex: 2-Dehydro-3-deoxy-D-gluconate diffusion extracellular to periplasm | 2-Dehydro-3-deoxy-D-gluconate [extracellular space] <=> 2-Dehydro-3-deoxy-D-gluconate [periplasm] | several | - | - | -
DDGLCNt2rpp: 2-dehydro-3-deoxy-D-gluconate transport via proton symport, reversible, periplasmatic | 2-Dehydro-3-deoxy-D-gluconate [periplasm] + H+ [periplasm] <=> 2-Dehydro-3-deoxy-D-gluconate [cytosol] + H+ [cytosol] | several | - | - | -
2DMMQ8tex: 2-Demethylmenaquinone 8 diffusion extracellular to periplasm | 2-Demethylmenaquinone 8 [extracellular space] <=> 2-Demethylmenaquinone 8 [periplasm] | several | - | - | -
2DMMQ8abcpp: 2-Demethylmenaquinone 8 uptake via ABC transporter, periplasmatic | 2-Demethylmenaquinone 8 [periplasm] + ATP [cytosol] + H2O [cytosol] => 2-Demethylmenaquinone 8 [cytosol] + ADP [cytosol] + H+ [cytosol] + phosphate [cytosol] | several | - | - | -
2HATVACIDGLUCtex: 2-hydroxy-atorvastatin-acyl-glucuronide diffusion extracellular to periplasm | 2-hydroxy-atorvastatin-acyl-glucuronide [extracellular space] <=> 2-hydroxy-atorvastatin-acyl-glucuronide [periplasm] | several | - | - | -
2HATVACIDGLUCt2pp: Glucuronate transport in via proton symport 2-hydroxy-atorvastatin-acyl-glucuronide, periplasmatic | 2-hydroxy-atorvastatin-acyl-glucuronide [periplasm] + H+ [periplasm] => 2-hydroxy-atorvastatin-acyl-glucuronide [cytosol] + H+ [cytosol] | several | - | - | -
2HATVACIDtepp: beta-glucuronidase reaction product export 2-hydroxy-atorvastatin-acid / ortho-hydroxy-atorvastatin acid, periplasmatic | 2-hydroxy-atorvastatin-acid / ortho-hydroxy-atorvastatin acid [cytosol] => 2-hydroxy-atorvastatin-acid / ortho-hydroxy-atorvastatin acid [periplasm] | several | - | - | -
2HATVACIDtex: 2-hydroxy-atorvastatin-acid / ortho-hydroxy-atorvastatin acid diffusion extracellular to periplasm | 2-hydroxy-atorvastatin-acid / ortho-hydroxy-atorvastatin acid [extracellular space] <=> 2-hydroxy-atorvastatin-acid / ortho-hydroxy-atorvastatin acid [periplasm] | several | - | - | -
2HATVLACGLUCtex: 2-hydroxy-atorvastatin-lactone-glucuronide diffusion extracellular to periplasm | 2-hydroxy-atorvastatin-lactone-glucuronide [extracellular space] <=> 2-hydroxy-atorvastatin-lactone-glucuronide [periplasm] | several | - | - | -
2HATVLACGLUCt2pp: Glucuronate transport in via proton symport 2-hydroxy-atorvastatin-lactone-glucuronide, periplasmatic | 2-hydroxy-atorvastatin-lactone-glucuronide [periplasm] + H+ [periplasm] => 2-hydroxy-atorvastatin-lactone-glucuronide [cytosol] + H+ [cytosol] | several | - | - | -
2HATVLACtepp: beta-glucuronidase reaction product export 2-hydroxy-atorvastatin-lactone / ortho-hydroxy-atorvastatin lactone, periplasmatic | 2-hydroxy-atorvastatin-lactone / ortho-hydroxy-atorvastatin lactone [cytosol] => 2-hydroxy-atorvastatin-lactone / ortho-hydroxy-atorvastatin lactone [periplasm] | several | - | - | -
2HATVLACtex: 2-hydroxy-atorvastatin-lactone / ortho-hydroxy-atorvastatin lactone diffusion extracellular to periplasm | 2-hydroxy-atorvastatin-lactone / ortho-hydroxy-atorvastatin lactone [extracellular space] <=> 2-hydroxy-atorvastatin-lactone / ortho-hydroxy-atorvastatin lactone [periplasm] | several | - | - | -
2HIBUPGLU_Stex: 2-hydroxy S-ibuprofen-glucuronide diffusion extracellular to periplasm | 2-hydroxy S-ibuprofen-glucuronide [extracellular space] <=> 2-hydroxy S-ibuprofen-glucuronide [periplasm] | several | - | - | -
2HIBUPGLU_St2pp: Glucuronate transport in via proton symport (in),2-hydroxy S-ibuprofen-glucuronide, periplasmatic | 2-hydroxy S-ibuprofen-glucuronide [periplasm] + H+ [periplasm] => 2-hydroxy S-ibuprofen-glucuronide [cytosol] + H+ [cytosol] | several | - | - | -
2HIBUP_Stepp: beta-glucuronidase reaction product export,2-hydroxy-S-ibuprofen, periplasmatic | 2-hydroxy-S-ibuprofen [cytosol] => 2-hydroxy-S-ibuprofen [periplasm] | several | - | - | -
2HIBUP_Stex: 2-hydroxy-S-ibuprofen diffusion extracellular to periplasm | 2-hydroxy-S-ibuprofen [extracellular space] <=> 2-hydroxy-S-ibuprofen [periplasm] | several | - | - | -
2HYOXPLACtex: 2-Hydroxyphenylacetate diffusion extracellular to periplasm | 2-Hydroxyphenylacetate [extracellular space] <=> 2-Hydroxyphenylacetate [periplasm] | several | - | - | -
2HYOXPLACt2rpp: 2-Hydroxyphenylacetate transport in via proton symport reversible, periplasmatic | 2-Hydroxyphenylacetate [periplasm] + H+ [periplasm] <=> 2-Hydroxyphenylacetate [cytosol] + H+ [cytosol] | several | - | - | -
2OBUTtex: 2-Oxobutanoate diffusion extracellular to periplasm | 2-Oxobutanoate [extracellular space] <=> 2-Oxobutanoate [periplasm] | several | - | - | -
2OBUTt2rpp: 2-Oxobutanoate transport via proton symport, reversible, periplasmatic | 2-Oxobutanoate [periplasm] + H+ [periplasm] <=> 2-Oxobutanoate [cytosol] + H+ [cytosol] | several | - | - | -
2OH_CBZ_GLCtex: 2-Hydroxy Carbamazepine Glucuronide diffusion extracellular to periplasm | 2-Hydroxy Carbamazepine Glucuronide [extracellular space] <=> 2-Hydroxy Carbamazepine Glucuronide [periplasm] | several | - | - | -
2OH_CBZ_GLCt2pp: Glucuronate transport in via proton symport 2-Hydroxy Carbamazepine Glucuronide, periplasmatic | 2-Hydroxy Carbamazepine Glucuronide [periplasm] + H+ [periplasm] => 2-Hydroxy Carbamazepine Glucuronide [cytosol] + H+ [cytosol] | several | - | - | -
2OH_CBZtepp: beta-glucuronidase reaction product export 2-Hydroxycarbamazepine, periplasmatic | 2-Hydroxycarbamazepine [cytosol] => 2-Hydroxycarbamazepine [periplasm] | several | - | - | -
2OH_CBZtex: 2-Hydroxycarbamazepine diffusion extracellular to periplasm | 2-Hydroxycarbamazepine [extracellular space] <=> 2-Hydroxycarbamazepine [periplasm] | several | - | - | -
2OH_MTZ_GLCtex: 2-Hydroxymetronidazole Glucuronide diffusion extracellular to periplasm | 2-Hydroxymetronidazole Glucuronide [extracellular space] <=> 2-Hydroxymetronidazole Glucuronide [periplasm] | several | - | - | -
2OH_MTZ_GLCt2pp: Glucuronate transport in via proton symport 2-Hydroxymetronidazole Glucuronide, periplasmatic | 2-Hydroxymetronidazole Glucuronide [periplasm] + H+ [periplasm] => 2-Hydroxymetronidazole Glucuronide [cytosol] + H+ [cytosol] | several | - | - | -
2OH_MTZtepp: beta-glucuronidase reaction product export 2-Hydroxymetronidazole, periplasmatic | 2-Hydroxymetronidazole [cytosol] => 2-Hydroxymetronidazole [periplasm] | several | - | - | -
2OH_MTZtex: 2-Hydroxymetronidazole diffusion extracellular to periplasm | 2-Hydroxymetronidazole [extracellular space] <=> 2-Hydroxymetronidazole [periplasm] | several | - | - | -
34DHPHEtex: L-dopa diffusion extracellular to periplasm | L-dopa [extracellular space] <=> L-dopa [periplasm] | several | - | - | -
DOPA34DHPHEtpp: L-Dopa/Dopamine antiport, periplasmatic | L-dopa [periplasm] + Dopamine [cytosol] <=> L-dopa [cytosol] + Dopamine [periplasm] | several | - | - | -
DOPAtex: Dopamine diffusion extracellular to periplasm | Dopamine [extracellular space] <=> Dopamine [periplasm] | several | - | - | -
3HIBUPGLU_Stex: 3-hydroxy S-ibuprofen-glucuronide diffusion extracellular to periplasm | 3-hydroxy S-ibuprofen-glucuronide [extracellular space] <=> 3-hydroxy S-ibuprofen-glucuronide [periplasm] | several | - | - | -
3HIBUPGLU_St2pp: Glucuronate transport in via proton symport (in),3-hydroxy S-ibuprofen-glucuronide, periplasmatic | 3-hydroxy S-ibuprofen-glucuronide [periplasm] + H+ [periplasm] => 3-hydroxy S-ibuprofen-glucuronide [cytosol] + H+ [cytosol] | several | - | - | -
3HIBUP_Stepp: beta-glucuronidase reaction product export,3-hydroxy S-ibuprofen, periplasmatic | 3-hydroxy S-ibuprofen [cytosol] => 3-hydroxy S-ibuprofen [periplasm] | several | - | - | -
3HIBUP_Stex: 3-hydroxy S-ibuprofen diffusion extracellular to periplasm | 3-hydroxy S-ibuprofen [extracellular space] <=> 3-hydroxy S-ibuprofen [periplasm] | several | - | - | -
3MEACMPtepp: beta-glucuronidase reaction product export 3-methoxy-acetaminophen, periplasmatic | 3-methoxy-acetaminophen [cytosol] => 3-methoxy-acetaminophen [periplasm] | several | - | - | -
3MEACMPtex: 3-methoxy-acetaminophen diffusion extracellular to periplasm | 3-methoxy-acetaminophen [extracellular space] <=> 3-methoxy-acetaminophen [periplasm] | several | - | - | -
3OH_CBZ_GLCtex: 3-Hydroxy Carbamazepine Glucuronide diffusion extracellular to periplasm | 3-Hydroxy Carbamazepine Glucuronide [extracellular space] <=> 3-Hydroxy Carbamazepine Glucuronide [periplasm] | several | - | - | -
3OH_CBZ_GLCt2pp: Glucuronate transport in via proton symport 3-Hydroxy Carbamazepine Glucuronide, periplasmatic | 3-Hydroxy Carbamazepine Glucuronide [periplasm] + H+ [periplasm] => 3-Hydroxy Carbamazepine Glucuronide [cytosol] + H+ [cytosol] | several | - | - | -
3OH_CBZtepp: beta-glucuronidase reaction product export 3-Hydroxycarbamazepine, periplasmatic | 3-Hydroxycarbamazepine [cytosol] => 3-Hydroxycarbamazepine [periplasm] | several | - | - | -
3OH_CBZtex: 3-Hydroxycarbamazepine diffusion extracellular to periplasm | 3-Hydroxycarbamazepine [extracellular space] <=> 3-Hydroxycarbamazepine [periplasm] | several | - | - | -
3OH_DLOR_GLCtex: 3-Hydroxydesloratadine Glucuronide diffusion extracellular to periplasm | 3-Hydroxydesloratadine Glucuronide [extracellular space] <=> 3-Hydroxydesloratadine Glucuronide [periplasm] | several | - | - | -
3OH_DLOR_GLCt2pp: Glucuronate transport in via proton symport 3-Hydroxydesloratadine Glucuronide, periplasmatic | 3-Hydroxydesloratadine Glucuronide [periplasm] + H+ [periplasm] => 3-Hydroxydesloratadine Glucuronide [cytosol] + H+ [cytosol] | several | - | - | -
3OH_DLORtepp: beta-glucuronidase reaction product export 3-Hydroxydesloratadine, periplasmatic | 3-Hydroxydesloratadine [cytosol] => 3-Hydroxydesloratadine [periplasm] | several | - | - | -
3OH_DLORtex: 3-Hydroxydesloratadine diffusion extracellular to periplasm | 3-Hydroxydesloratadine [extracellular space] <=> 3-Hydroxydesloratadine [periplasm] | several | - | - | -
3OH_MDEA_GLCtex: 3-Hydroxy N-Desethylamiodarone Glucuronide (3-Hydroxy_MDEA_Glc) (M15) diffusion extracellular to periplasm | 3-Hydroxy N-Desethylamiodarone Glucuronide (3-Hydroxy_MDEA_Glc) (M15) [extracellular space] <=> 3-Hydroxy N-Desethylamiodarone Glucuronide (3-Hydroxy_MDEA_Glc) (M15) [periplasm] | several | - | - | -
3OH_MDEA_GLCt2pp: Glucuronate transport in via proton symport 3-Hydroxy N-Desethylamiodarone Glucuronide (3-Hydroxy_MDEA_Glc) (M15), periplasmatic | 3-Hydroxy N-Desethylamiodarone Glucuronide (3-Hydroxy_MDEA_Glc) (M15) [periplasm] + H+ [periplasm] => 3-Hydroxy N-Desethylamiodarone Glucuronide (3-Hydroxy_MDEA_Glc) (M15) [cytosol] + H+ [cytosol] | several | - | - | -
3OH_MDEAtepp: beta-glucuronidase reaction product export 3-Hydroxy N-Desethylamiodarone (3-Hydroxy_MDEA) (M8), periplasmatic | 3-Hydroxy N-Desethylamiodarone (3-Hydroxy_MDEA) (M8) [cytosol] => 3-Hydroxy N-Desethylamiodarone (3-Hydroxy_MDEA) (M8) [periplasm] | several | - | - | -
3OH_MDEAtex: 3-Hydroxy N-Desethylamiodarone (3-Hydroxy_MDEA) (M8) diffusion extracellular to periplasm | 3-Hydroxy N-Desethylamiodarone (3-Hydroxy_MDEA) (M8) [extracellular space] <=> 3-Hydroxy N-Desethylamiodarone (3-Hydroxy_MDEA) (M8) [periplasm] | several | - | - | -
3OH_MXN_GLCtex: 3-Hydroxymorphinan O-Glucuronide diffusion extracellular to periplasm | 3-Hydroxymorphinan O-Glucuronide [extracellular space] <=> 3-Hydroxymorphinan O-Glucuronide [periplasm] | several | - | - | -
3OH_MXN_GLCt2pp: Glucuronate transport in via proton symport 3-Hydroxymorphinan O-Glucuronide, periplasmatic | 3-Hydroxymorphinan O-Glucuronide [periplasm] + H+ [periplasm] => 3-Hydroxymorphinan O-Glucuronide [cytosol] + H+ [cytosol] | several | - | - | -
3OH_MXNtepp: beta-glucuronidase reaction product export 3-Hydroxymorphinan, periplasmatic | 3-Hydroxymorphinan [cytosol] => 3-Hydroxymorphinan [periplasm] | several | - | - | -
3OH_MXNtex: 3-Hydroxymorphinan diffusion extracellular to periplasm | 3-Hydroxymorphinan [extracellular space] <=> 3-Hydroxymorphinan [periplasm] | several | - | - | -
4ABUTtex: 4-Aminobutanoate diffusion extracellular to periplasm | 4-Aminobutanoate [extracellular space] <=> 4-Aminobutanoate [periplasm] | several | - | - | -
ABUTt2pp: 4-aminobutyrate reversible transport in via proton symport, irreversible, periplasmatic | 4-Aminobutanoate [periplasm] + H+ [periplasm] => 4-Aminobutanoate [cytosol] + H+ [cytosol] | several | - | - | -
GLUABUTt7pp: 4-aminobutyrate/glutamate antiport, periplasmatic | 4-Aminobutanoate [cytosol] + L-glutamate [periplasm] <=> 4-Aminobutanoate [periplasm] + L-glutamate [cytosol] | several | - | - | -
4ABZtex: 4-Aminobenzoate diffusion extracellular to periplasm | 4-Aminobenzoate [extracellular space] <=> 4-Aminobenzoate [periplasm] | several | - | - | -
4ABZt2pp: 4-aminobenzoic acid transport via proton symport, periplasmatic | 4-Aminobenzoate [periplasm] + H+ [periplasm] => 4-Aminobenzoate [cytosol] + H+ [cytosol] | several | - | - | -
4DH_TPNO_1GLCtex: 4-Dehydroxytempol 1-O-Glucuronide diffusion extracellular to periplasm | 4-Dehydroxytempol 1-O-Glucuronide [extracellular space] <=> 4-Dehydroxytempol 1-O-Glucuronide [periplasm] | several | - | - | -
4DH_TPNO_1GLCt2pp: Glucuronate transport in via proton symport 4-Dehydroxytempol 1-O-Glucuronide, periplasmatic | 4-Dehydroxytempol 1-O-Glucuronide [periplasm] + H+ [periplasm] => 4-Dehydroxytempol 1-O-Glucuronide [cytosol] + H+ [cytosol] | several | - | - | -
4DH_TPNOtepp: beta-glucuronidase reaction product export 4-Dehydroxytempol, periplasmatic | 4-Dehydroxytempol [cytosol] => 4-Dehydroxytempol [periplasm] | several | - | - | -
4DH_TPNOtex: 4-Dehydroxytempol diffusion extracellular to periplasm | 4-Dehydroxytempol [extracellular space] <=> 4-Dehydroxytempol [periplasm] | several | - | - | -
4HMDGLUCtex: 4-OH-midazolam-glucuronide diffusion extracellular to periplasm | 4-OH-midazolam-glucuronide [extracellular space] <=> 4-OH-midazolam-glucuronide [periplasm] | several | - | - | -
4HMDGLUCt2pp: Glucuronate transport in via proton symport 4-OH-midazolam-glucuronide, periplasmatic | 4-OH-midazolam-glucuronide [periplasm] + H+ [periplasm] => 4-OH-midazolam-glucuronide [cytosol] + H+ [cytosol] | several | - | - | -
4OHMDZtepp: beta-glucuronidase reaction product export 4-OH-midazolam, periplasmatic | 4-OH-midazolam [cytosol] => 4-OH-midazolam [periplasm] | several | - | - | -
4OHMDZtex: 4-OH-midazolam diffusion extracellular to periplasm | 4-OH-midazolam [extracellular space] <=> 4-OH-midazolam [periplasm] | several | - | - | -
4OH_DCF_GLCtex: 4-Hydroxydiclofenac Glucuronide diffusion extracellular to periplasm | 4-Hydroxydiclofenac Glucuronide [extracellular space] <=> 4-Hydroxydiclofenac Glucuronide [periplasm] | several | - | - | -
4OH_DCF_GLCt2pp: Glucuronate transport in via proton symport 4-Hydroxydiclofenac Glucuronide, periplasmatic | 4-Hydroxydiclofenac Glucuronide [periplasm] + H+ [periplasm] => 4-Hydroxydiclofenac Glucuronide [cytosol] + H+ [cytosol] | several | - | - | -
4OH_DCFtepp: beta-glucuronidase reaction product export 4-Hydroxydiclofenac, periplasmatic | 4-Hydroxydiclofenac [cytosol] => 4-Hydroxydiclofenac [periplasm] | several | - | - | -
4OH_DCFtex: 4-Hydroxydiclofenac diffusion extracellular to periplasm | 4-Hydroxydiclofenac [extracellular space] <=> 4-Hydroxydiclofenac [periplasm] | several | - | - | -
4OH_KP_GLCtex: 4-Hydroxybenzyl Ketoprofen Glucuronide diffusion extracellular to periplasm | 4-Hydroxybenzyl Ketoprofen Glucuronide [extracellular space] <=> 4-Hydroxybenzyl Ketoprofen Glucuronide [periplasm] | several | - | - | -
4OH_KP_GLCt2pp: Glucuronate transport in via proton symport 4-Hydroxybenzyl Ketoprofen Glucuronide, periplasmatic | 4-Hydroxybenzyl Ketoprofen Glucuronide [periplasm] + H+ [periplasm] => 4-Hydroxybenzyl Ketoprofen Glucuronide [cytosol] + H+ [cytosol] | several | - | - | -
4OH_KPtepp: beta-glucuronidase reaction product export 4-Hydroxybenzyl Ketoprofen, periplasmatic | 4-Hydroxybenzyl Ketoprofen [cytosol] => 4-Hydroxybenzyl Ketoprofen [periplasm] | several | - | - | -
4OH_KPtex: 4-Hydroxybenzyl Ketoprofen diffusion extracellular to periplasm | 4-Hydroxybenzyl Ketoprofen [extracellular space] <=> 4-Hydroxybenzyl Ketoprofen [periplasm] | several | - | - | -
4OH_LEVOLE_GLCtex: 4-Hydroxy Levamisole Glucuronide diffusion extracellular to periplasm | 4-Hydroxy Levamisole Glucuronide [extracellular space] <=> 4-Hydroxy Levamisole Glucuronide [periplasm] | several | - | - | -
4OH_LEVOLE_GLCt2pp: Glucuronate transport in via proton symport 4-Hydroxy Levamisole Glucuronide, periplasmatic | 4-Hydroxy Levamisole Glucuronide [periplasm] + H+ [periplasm] => 4-Hydroxy Levamisole Glucuronide [cytosol] + H+ [cytosol] | several | - | - | -
4OH_LEVOLEtepp: beta-glucuronidase reaction product export 4-Hydroxy Levamisole (M1), periplasmatic | 4-Hydroxy Levamisole (M1) [cytosol] => 4-Hydroxy Levamisole (M1) [periplasm] | several | - | - | -
4OH_LEVOLEtex: 4-Hydroxy Levamisole (M1) diffusion extracellular to periplasm | 4-Hydroxy Levamisole (M1) [extracellular space] <=> 4-Hydroxy Levamisole (M1) [periplasm] | several | - | - | -
4OH_METH_GLCtex: 4-Hydroxymethamphetamine Glucuronide diffusion extracellular to periplasm | 4-Hydroxymethamphetamine Glucuronide [extracellular space] <=> 4-Hydroxymethamphetamine Glucuronide [periplasm] | several | - | - | -
4OH_METH_GLCt2pp: Glucuronate transport in via proton symport 4-Hydroxymethamphetamine Glucuronide, periplasmatic | 4-Hydroxymethamphetamine Glucuronide [periplasm] + H+ [periplasm] => 4-Hydroxymethamphetamine Glucuronide [cytosol] + H+ [cytosol] | several | - | - | -
4OH_METHtepp: beta-glucuronidase reaction product export 4-Hydroxymethamphetamine, periplasmatic | 4-Hydroxymethamphetamine [cytosol] => 4-Hydroxymethamphetamine [periplasm] | several | - | - | -
4OH_METHtex: 4-Hydroxymethamphetamine diffusion extracellular to periplasm | 4-Hydroxymethamphetamine [extracellular space] <=> 4-Hydroxymethamphetamine [periplasm] | several | - | - | -
4OH_PROPL_GLCtex: 4-Hydroxypropranolol Glucuronide diffusion extracellular to periplasm | 4-Hydroxypropranolol Glucuronide [extracellular space] <=> 4-Hydroxypropranolol Glucuronide [periplasm] | several | - | - | -
4OH_PROPL_GLCt2pp: Glucuronate transport in via proton symport 4-Hydroxypropranolol Glucuronide, periplasmatic | 4-Hydroxypropranolol Glucuronide [periplasm] + H+ [periplasm] => 4-Hydroxypropranolol Glucuronide [cytosol] + H+ [cytosol] | several | - | - | -
4OH_PROPLtepp: beta-glucuronidase reaction product export 4-Hydroxypropanolol, periplasmatic | 4-Hydroxypropanolol [cytosol] => 4-Hydroxypropanolol [periplasm] | several | - | - | -
4OH_PROPLtex: 4-Hydroxypropanolol diffusion extracellular to periplasm | 4-Hydroxypropanolol [extracellular space] <=> 4-Hydroxypropanolol [periplasm] | several | - | - | -
4OH_TRZ_GLCtex: 4-Hydroxy Triazolam Glucuronide diffusion extracellular to periplasm | 4-Hydroxy Triazolam Glucuronide [extracellular space] <=> 4-Hydroxy Triazolam Glucuronide [periplasm] | several | - | - | -
4OH_TRZ_GLCt2pp: Glucuronate transport in via proton symport 4-Hydroxy Triazolam Glucuronide, periplasmatic | 4-Hydroxy Triazolam Glucuronide [periplasm] + H+ [periplasm] => 4-Hydroxy Triazolam Glucuronide [cytosol] + H+ [cytosol] | several | - | - | -
4OH_TRZtepp: beta-glucuronidase reaction product export 4-Hydroxytriazolam, periplasmatic | 4-Hydroxytriazolam [cytosol] => 4-Hydroxytriazolam [periplasm] | several | - | - | -
4OH_TRZtex: 4-Hydroxytriazolam diffusion extracellular to periplasm | 4-Hydroxytriazolam [extracellular space] <=> 4-Hydroxytriazolam [periplasm] | several | - | - | -
4OH_VCZ_GLCtex: 4-Hydroxyvoriconazole Glucuronide diffusion extracellular to periplasm | 4-Hydroxyvoriconazole Glucuronide [extracellular space] <=> 4-Hydroxyvoriconazole Glucuronide [periplasm] | several | - | - | -
4OH_VCZ_GLCt2pp: Glucuronate transport in via proton symport 4-Hydroxyvoriconazole Glucuronide, periplasmatic | 4-Hydroxyvoriconazole Glucuronide [periplasm] + H+ [periplasm] => 4-Hydroxyvoriconazole Glucuronide [cytosol] + H+ [cytosol] | several | - | - | -
4OH_VCZtepp: beta-glucuronidase reaction product export 4-Hydroxyvoriconazole, periplasmatic | 4-Hydroxyvoriconazole [cytosol] => 4-Hydroxyvoriconazole [periplasm] | several | - | - | -
4OH_VCZtex: 4-Hydroxyvoriconazole diffusion extracellular to periplasm | 4-Hydroxyvoriconazole [extracellular space] <=> 4-Hydroxyvoriconazole [periplasm] | several | - | - | -
5ASAtex: 5-aminosalicylic acid (Mesalamine) diffusion extracellular to periplasm | 5-Aminosalicylic Acid (Mesalamine) [extracellular space] <=> 5-Aminosalicylic Acid (Mesalamine) [periplasm] | several | - | - | -
5ASAppp: 5-aminosalicylic acid permease, periplasmatic | 5-Aminosalicylic Acid (Mesalamine) [periplasm] <=> 5-Aminosalicylic Acid (Mesalamine) [cytosol] | several | - | - | -
5FURAtex: 5-Fluorouracil diffusion extracellular to periplasm | 5-Fluorouracil [extracellular space] <=> 5-Fluorouracil [periplasm] | several | - | - | -
5FURAtpp: 5-Fluorouracil transport via Faciliated Diffusion, periplasmatic | 5-Fluorouracil [periplasm] <=> 5-Fluorouracil [cytosol] | several | - | - | -
5MTHFtex: 5-Methyltetrahydrofolate diffusion extracellular to periplasm | 5-Methyltetrahydrofolate [extracellular space] <=> 5-Methyltetrahydrofolate [periplasm] | several | - | - | -
5OHFVSGLUtex: 5-hydroxy-fluvastatin-glucuronide diffusion extracellular to periplasm | 5-hydroxy-fluvastatin-glucuronide [extracellular space] <=> 5-hydroxy-fluvastatin-glucuronide [periplasm] | several | - | - | -
5OHFVSGLUt2pp: Glucuronate transport in via proton symport 5-hydroxy-fluvastatin-glucuronide, periplasmatic | 5-hydroxy-fluvastatin-glucuronide [periplasm] + H+ [periplasm] => 5-hydroxy-fluvastatin-glucuronide [cytosol] + H+ [cytosol] | several | - | - | -
5OHFVStepp: beta-glucuronidase reaction product export 5-hydroxy-fluvastatin, periplasmatic | 5-hydroxy-fluvastatin [cytosol] => 5-hydroxy-fluvastatin [periplasm] | several | - | - | -
5OHFVStex: 5-hydroxy-fluvastatin diffusion extracellular to periplasm | 5-hydroxy-fluvastatin [extracellular space] <=> 5-hydroxy-fluvastatin [periplasm] | several | - | - | -
5OH_SULFP_GLCtex: 5-Hydroxy-Sulfapyridine-O-Glucuronide diffusion extracellular to periplasm | 5-Hydroxy-Sulfapyridine-O-Glucuronide [extracellular space] <=> 5-Hydroxy-Sulfapyridine-O-Glucuronide [periplasm] | several | - | - | -
5OH_SULFP_GLCt2pp: Glucuronate transport in via proton symport 5-Hydroxy-Sulfapyridine-O-Glucuronide, periplasmatic | 5-Hydroxy-Sulfapyridine-O-Glucuronide [periplasm] + H+ [periplasm] => 5-Hydroxy-Sulfapyridine-O-Glucuronide [cytosol] + H+ [cytosol] | several | - | - | -
5OH_SULFPtepp: beta-glucuronidase reaction product export 5-Hydroxy-Sulfapyridine, periplasmatic | 5-Hydroxy-Sulfapyridine [cytosol] => 5-Hydroxy-Sulfapyridine [periplasm] | several | - | - | -
5OH_SULFPtex: 5-Hydroxy-Sulfapyridine diffusion extracellular to periplasm | 5-Hydroxy-Sulfapyridine [extracellular space] <=> 5-Hydroxy-Sulfapyridine [periplasm] | several | - | - | -
6BHGLZGLCtex: 6-beta-OH-gliclazide-glucuronide diffusion extracellular to periplasm | 6-beta-OH-gliclazide-glucuronide [extracellular space] <=> 6-beta-OH-gliclazide-glucuronide [periplasm] | several | - | - | -
6BHGLZGLCt2pp: Glucuronate transport in via proton symport 6-beta-OH-gliclazide-glucuronide, periplasmatic | 6-beta-OH-gliclazide-glucuronide [periplasm] + H+ [periplasm] => 6-beta-OH-gliclazide-glucuronide [cytosol] + H+ [cytosol] | several | - | - | -
6BHGLZtepp: beta-glucuronidase reaction product export 6-beta-OH-gliclazide, periplasmatic | 6-beta-OH-gliclazide [cytosol] => 6-beta-OH-gliclazide [periplasm] | several | - | - | -
6BHGLZtex: 6-beta-OH-gliclazide diffusion extracellular to periplasm | 6-beta-OH-gliclazide [extracellular space] <=> 6-beta-OH-gliclazide [periplasm] | several | - | - | -
6OHFVSGLUtex: 6-hydroxy-fluvastatin-glucuronide diffusion extracellular to periplasm | 6-hydroxy-fluvastatin-glucuronide [extracellular space] <=> 6-hydroxy-fluvastatin-glucuronide [periplasm] | several | - | - | -
6OHFVSGLUt2pp: Glucuronate transport in via proton symport 6-hydroxy-fluvastatin-glucuronide, periplasmatic | 6-hydroxy-fluvastatin-glucuronide [periplasm] + H+ [periplasm] => 6-hydroxy-fluvastatin-glucuronide [cytosol] + H+ [cytosol] | several | - | - | -
6OHFVStepp: beta-glucuronidase reaction product export 6-hydroxy-fluvastatin, periplasmatic | 6-hydroxy-fluvastatin [cytosol] => 6-hydroxy-fluvastatin [periplasm] | several | - | - | -
6OHFVStex: 6-hydroxy-fluvastatin diffusion extracellular to periplasm | 6-hydroxy-fluvastatin [extracellular space] <=> 6-hydroxy-fluvastatin [periplasm] | several | - | - | -
7A_CZPtex: 7-Aminoclonazepam diffusion extracellular to periplasm | 7-Aminoclonazepam [extracellular space] <=> 7-Aminoclonazepam [periplasm] | several | - | - | -
7BHGLZGLCtex: 7-beta-OH-gliclazide-glucuronide diffusion extracellular to periplasm | 7-beta-OH-gliclazide-glucuronide [extracellular space] <=> 7-beta-OH-gliclazide-glucuronide [periplasm] | several | - | - | -
7BHGLZGLCt2pp: Glucuronate transport in via proton symport (in),7-beta-OH-gliclazide-glucuronide, periplasmatic | 7-beta-OH-gliclazide-glucuronide [periplasm] + H+ [periplasm] => 7-beta-OH-gliclazide-glucuronide [cytosol] + H+ [cytosol] | several | - | - | -
7BHGLZtepp: beta-glucuronidase reaction product export,7-beta-OH-gliclazide, periplasmatic | 7-beta-OH-gliclazide [cytosol] => 7-beta-OH-gliclazide [periplasm] | several | - | - | -
7BHGLZtex: 7-beta-OH-gliclazide diffusion extracellular to periplasm | 7-beta-OH-gliclazide [extracellular space] <=> 7-beta-OH-gliclazide [periplasm] | several | - | - | -
7DHCDCHOLtex: 7-Dehydrochenodeoxycholate diffusion extracellular to periplasm | 7-Dehydrochenodeoxycholate [extracellular space] <=> 7-Dehydrochenodeoxycholate [periplasm] | several | - | - | -
7OCHOLATEtex: 3alpha,12alpha-Dihydroxy-7-oxo-5beta-cholanate diffusion extracellular to periplasm | 3alpha,12alpha-Dihydroxy-7-oxo-5beta-cholanate [extracellular space] <=> 3alpha,12alpha-Dihydroxy-7-oxo-5beta-cholanate [periplasm] | several | - | - | -
BIACt4pp: Bile acid transport, 7-Dehydrocholate, periplasmatic | 3alpha,12alpha-Dihydroxy-7-oxo-5beta-cholanate [periplasm] + H+ [periplasm] <=> 3alpha,12alpha-Dihydroxy-7-oxo-5beta-cholanate [cytosol] + H+ [cytosol] | several | - | - | -
7OH_EFV_GLCtex: 7-hydroxy-Efavirenz Glucuronide diffusion extracellular to periplasm | 7-hydroxy-Efavirenz Glucuronide [extracellular space] <=> 7-hydroxy-Efavirenz Glucuronide [periplasm] | several | - | - | -
7OH_EFV_GLCt2pp: Glucuronate transport in via proton symport 7-hydroxy-Efavirenz Glucuronide, periplasmatic | 7-hydroxy-Efavirenz Glucuronide [periplasm] + H+ [periplasm] => 7-hydroxy-Efavirenz Glucuronide [cytosol] + H+ [cytosol] | several | - | - | -
7OH_EFVtepp: beta-glucuronidase reaction product export 7-hydroxy-Efavirenz, periplasmatic | 7-hydroxy-Efavirenz [cytosol] => 7-hydroxy-Efavirenz [periplasm] | several | - | - | -
7OH_EFVtex: 7-hydroxy-Efavirenz diffusion extracellular to periplasm | 7-hydroxy-Efavirenz [extracellular space] <=> 7-hydroxy-Efavirenz [periplasm] | several | - | - | -
814DIOH_EFV_GLCtex: 8,14-Dihydroxyefavirenz Glucuronide diffusion extracellular to periplasm | 8,14-Dihydroxyefavirenz Glucuronide [extracellular space] <=> 8,14-Dihydroxyefavirenz Glucuronide [periplasm] | several | - | - | -
814DIOH_EFV_GLCt2pp: Glucuronate transport in via proton symport 8 14-Dihydroxyefavirenz Glucuronide, periplasmatic | 8,14-Dihydroxyefavirenz Glucuronide [periplasm] + H+ [periplasm] => 8,14-Dihydroxyefavirenz Glucuronide [cytosol] + H+ [cytosol] | several | - | - | -
814DIOH_EFVtepp: beta-glucuronidase reaction product export 8 14-Dihydroxyefavirenz, periplasmatic | 8,14-Dihydroxyefavirenz [cytosol] => 8,14-Dihydroxyefavirenz [periplasm] | several | - | - | -
814DIOH_EFVtex: 8,14-Dihydroxyefavirenz diffusion extracellular to periplasm | 8,14-Dihydroxyefavirenz [extracellular space] <=> 8,14-Dihydroxyefavirenz [periplasm] | several | - | - | -
8OH_EFV_GLCtex: 8-hydroxy-Efavirenz Glucuronide diffusion extracellular to periplasm | 8-hydroxy-Efavirenz Glucuronide [extracellular space] <=> 8-hydroxy-Efavirenz Glucuronide [periplasm] | several | - | - | -
8OH_EFV_GLCt2pp: Glucuronate transport in via proton symport 8-hydroxy-Efavirenz Glucuronide, periplasmatic | 8-hydroxy-Efavirenz Glucuronide [periplasm] + H+ [periplasm] => 8-hydroxy-Efavirenz Glucuronide [cytosol] + H+ [cytosol] | several | - | - | -
8OH_EFVtepp: beta-glucuronidase reaction product export 8-hydroxy-Efavirenz, periplasmatic | 8-hydroxy-Efavirenz [cytosol] => 8-hydroxy-Efavirenz [periplasm] | several | - | - | -
8OH_EFVtex: 8-hydroxy-Efavirenz diffusion extracellular to periplasm | 8-hydroxy-Efavirenz [extracellular space] <=> 8-hydroxy-Efavirenz [periplasm] | several | - | - | -
AC5ASAppp: N-Acetyl-5-Aminosalicylic Acid permease, periplasmatic | N-Acetyl-5-Aminosalicylic Acid [cytosol] <=> N-Acetyl-5-Aminosalicylic Acid [periplasm] | several | - | - | -
AC5ASAtex: N-Acetyl-5-Aminosalicylic Acid diffusion extracellular to periplasm | N-Acetyl-5-Aminosalicylic Acid [extracellular space] <=> N-Acetyl-5-Aminosalicylic Acid [periplasm] | several | - | - | -
ACACtex: acetoacetate diffusion extracellular to periplasm | Acetoacetate [extracellular space] <=> Acetoacetate [periplasm] | several | - | - | -
ACACt2pp: Acetoacetate Transport via Proton Symport, periplasmatic | Acetoacetate [periplasm] + H+ [periplasm] <=> Acetoacetate [cytosol] + H+ [cytosol] | several | - | - | -
ACALDtex: acetaldehyde diffusion extracellular to periplasm | Acetaldehyde [extracellular space] <=> Acetaldehyde [periplasm] | several | - | - | -
ACALDtpp: Acetaldehyde Reversible Transport, periplasmatic | Acetaldehyde [periplasm] <=> Acetaldehyde [cytosol] | several | - | - | -
ACGAMtex: N-acetyl-D-glucosamine diffusion extracellular to periplasm | N-acetyl-D-glucosamine [extracellular space] <=> N-acetyl-D-glucosamine [periplasm] | several | - | - | -
ACGAptspp: N-Acetyl-D-glucosamine transport via PEP:Pyr PTS, periplasmatic | N-acetyl-D-glucosamine [periplasm] + Phosphoenolpyruvate [cytosol] => N-acetyl-D-glucosamine 6-phosphate(2-) [cytosol] + Pyruvate [cytosol] | several | - | - | -
ACISNZDppp: N-Acetylisoniazid permease, periplasmatic | N-Acetylisoniazid [cytosol] <=> N-Acetylisoniazid [periplasm] | several | - | - | -
ACISNZDtex: N-Acetylisoniazid diffusion extracellular to periplasm | N-Acetylisoniazid [extracellular space] <=> N-Acetylisoniazid [periplasm] | several | - | - | -
ACMPGLUtex: Acetaminophen glucuronide diffusion extracellular to periplasm | Acetaminophen glucuronide [extracellular space] <=> Acetaminophen glucuronide [periplasm] | several | - | - | -
ACMPGLUt2pp: Glucuronate transport in via proton symport Acetaminophen glucuronide, periplasmatic | Acetaminophen glucuronide [periplasm] + H+ [periplasm] => Acetaminophen glucuronide [cytosol] + H+ [cytosol] | several | - | - | -
ACMP_GLCtex: Acetaminophen Glucuronide diffusion extracellular to periplasm | Acetaminophen Glucuronide [extracellular space] <=> Acetaminophen Glucuronide [periplasm] | several | - | - | -
ACMP_GLCt2pp: Glucuronate transport in via proton symport Acetaminophen Glucuronide, periplasmatic | Acetaminophen Glucuronide [periplasm] + H+ [periplasm] => Acetaminophen Glucuronide [cytosol] + H+ [cytosol] | several | - | - | -
ACMPtepp: beta-glucuronidase reaction product export Acetaminophen, periplasmatic | acetaminophen/ paracetamol [cytosol] => acetaminophen/ paracetamol [periplasm] | several | - | - | -
ACMPtex: acetaminophen/ paracetamol diffusion extracellular to periplasm | acetaminophen/ paracetamol [extracellular space] <=> acetaminophen/ paracetamol [periplasm] | several | - | - | -
AC_AMN_B_GLY_GLCtex: Acetyl 4-Aminobenzoylglycine Glucuronide diffusion extracellular to periplasm | Acetyl 4-Aminobenzoylglycine Glucuronide [extracellular space] <=> Acetyl 4-Aminobenzoylglycine Glucuronide [periplasm] | several | - | - | -
AC_AMN_B_GLY_GLCt2pp: Glucuronate transport in via proton symport Acetyl 4-Aminobenzoylglycine Glucuronide, periplasmatic | Acetyl 4-Aminobenzoylglycine Glucuronide [periplasm] + H+ [periplasm] => Acetyl 4-Aminobenzoylglycine Glucuronide [cytosol] + H+ [cytosol] | several | - | - | -
AC_AMN_B_GLYtepp: beta-glucuronidase reaction product export Acetyl 4-Aminobenzoylglycine, periplasmatic | Acetyl 4-Aminobenzoylglycine [cytosol] => Acetyl 4-Aminobenzoylglycine [periplasm] | several | - | - | -
AC_AMN_B_GLYtex: Acetyl 4-Aminobenzoylglycine diffusion extracellular to periplasm | Acetyl 4-Aminobenzoylglycine [extracellular space] <=> Acetyl 4-Aminobenzoylglycine [periplasm] | several | - | - | -
ACtex: acetate diffusion extracellular to periplasm | Acetate [extracellular space] <=> Acetate [periplasm] | several | - | - | -
ACtrpp: acetate transporter, periplasmatic | Acetate [periplasm] <=> Acetate [cytosol] | several | - | - | -
ADNtex: Adenosine diffusion extracellular to periplasm | Adenosine [extracellular space] <=> Adenosine [periplasm] | several | - | - | -
ADNCNT3tcpp: Adenosine Transport Cnt3, periplasmatic | Adenosine [periplasm] + H+ [periplasm] <=> Adenosine [cytosol] + H+ [cytosol] | several | - | - | -
ADOCBLtex: Adenosylcobalamin diffusion extracellular to periplasm | Adenosylcobalamin [extracellular space] <=> Adenosylcobalamin [periplasm] | several | - | - | -
ADOCBLabcpp: Adenosylcobalamin transport via ABC system, periplasmatic | Adenosylcobalamin [periplasm] + ATP [cytosol] + H2O [cytosol] => Adenosylcobalamin [cytosol] + ADP [cytosol] + H+ [cytosol] + phosphate [cytosol] | several | - | - | -
CBLTDepp: Release of B12 by SIMPle Diffusion, periplasmatic | Adenosylcobalamin [cytosol] => Adenosylcobalamin [periplasm] | several | - | - | -